One subsystem of The Consensus Genome-Scale Metabolic Model of Yeast (hongzhonglu/digital_cell_course), a genome-scale metabolic model of Saccharomyces cerevisiae S288C: 8 reactions and 7 genes.

- ATP + N-acetyl-L-glutamate => ADP + N-acetyl-L-gamma-glutamyl phosphate in the mitochondrion. acetylglutamate kinase (EC 1.2.1.38, 2.7.2.8), encoded by ARG56 [YER069W].
- H+ + N-acetyl-L-gamma-glutamyl phosphate + NADPH => 2-acetamido-5-oxopentanoate + NADP(+) + phosphate in the mitochondrion. N-acetyl-g-glutamyl-phosphate reductase (EC 1.2.1.38, 2.7.2.8), encoded by ARG56 [YER069W].
- 2-acetamido-5-oxopentanoate + L-glutamate => 2-oxoglutarate + N(2)-acetyl-L-ornithine in the mitochondrion. acteylornithine transaminase (EC 2.6.1.11), encoded by ARG8 [YOL140W].
- L-glutamate + N(2)-acetyl-L-ornithine => N-acetyl-L-glutamate + ornithine in the mitochondrion. ornithine transacetylase (EC 2.3.1.1, 2.3.1.35), encoded by ARG7 [YMR062C].
- H2O + L-arginine => ornithine + urea in the cytoplasm. arginase (EC 3.5.3.1), encoded by CAR1 [YPL111W].
- carbamoyl phosphate + ornithine => H+ + L-citrulline + phosphate in the cytoplasm. ornithine carbamoyltransferase (EC 2.1.3.3), encoded by ARG3 [YJL088W].
- ATP + L-aspartate + L-citrulline <=> (N(omega)-L-arginino)succinic acid + AMP + diphosphate + H+ in the cytoplasm. argininosuccinate synthase (EC 6.3.4.5), encoded by ARG1 [YOL058W]. PMID 35347. MetaNetX ID curated (PR #220)
- (N(omega)-L-arginino)succinic acid <=> fumarate + L-arginine in the cytoplasm. argininosuccinate lyase (EC 4.3.2.1), encoded by ARG4 [YHR018C]. MetaNetX ID curated (PR #220)

Subsystem: Arginine biosynthesis